One subsystem of Eubacterium hallii DSM 3353 (danielan49378-dotcom/spatial-dfba-microbiome), a genome-scale metabolic model of Anaerobutyricum hallii DSM 3353: 4 reactions and 3 genes.
The model file names no subsystems; reactions are grouped by the subsystem or pathway that their identifiers have in BiGG, VMH, KEGG or MetaCyc, so a group may be only a fragment of its pathway.

1. Glutamine synthetase (uaaAgld), EC 6.3.1.2
   ATP-energy + Ammonium + Undecaprenyl-diphospho-N-acetylmuramoyl-(N-acetylglucosamine)-L-alanyl-D-glutamyl-L-lysyl-D-alanyl-D-alanine -> ADP + H+ + phosphate + Undecaprenyl-diphospho-N-acetylmuramoyl-(N-acetylglucosamine)-L-alanyl-D-glutaminyl-L-lysyl-D-alanyl-D-alanine  (cytosol)
   Genes: 411469.3.peg.2386

2. Phospho-N-acetylmuramoyl-pentapeptide-transferase (gamma-glutamate), EC 2.7.8.13
   Undecaprenyl phosphate + UDP-N-acetylmuramoyl-L-alanyl-gamma-D-glutamyl-L-lysyl-D-alanyl-D-alanine -> Undecaprenyl-diphospho-N-acetylmuramoyl-L-alanyl-gamma-D-glutamyl-L-lysyl-D-alanyl-D-alanine + UMP  (cytosol)
   Genes: 411469.3.peg.2106

3. UDP-N-acetylglucosamine-N-acetylmuramyl-(pentapeptide)pyrophosphoryl-undecaprenol N-acetylglucosamine transferase, EC 2.4.1.227
   UDP-N-acetyl-alpha-D-glucosamine(2-) + Undecaprenyl-diphospho-N-acetylmuramoyl-L-alanyl-gamma-D-glutamyl-L-lysyl-D-alanyl-D-alanine -> H+ + Undecaprenyl-diphospho-N-acetylmuramoyl-(N-acetylglucosamine)-L-alanyl-gamma-D-glutamyl-L-lysyl-D-alanyl-D-alanine + UDP  (cytosol)
   Genes: 411469.3.peg.284

4. Glutamine synthetase (uaaGgla), EC 6.3.1.2, 6.3.5.-
   ATP-energy + Ammonium + Undecaprenyl-diphospho-N-acetylmuramoyl-(N-acetylglucosamine)-L-alanyl-gamma-D-glutamyl-L-lysyl-D-alanyl-D-alanine -> ADP + H+ + phosphate + Undecaprenyl-diphospho-N-acetylmuramoyl-(N-acetylglucosamine)-L-alanyl-D-isoglutaminyl-L-lysyl-D-alanyl-D-alanine  (cytosol)
   Genes: 411469.3.peg.2386

Genes: 411469.3.peg.2386, 411469.3.peg.2106, 411469.3.peg.284

Subsystem: Peptidoglycan Metabolism